Glutamate metabolism in Veillonella seminalis ACS 216 V Col6b
Subsystem of EMBL GEMs Veillonella seminalis ACS 216 V Col6b, a genome-scale metabolic model of Veillonella seminalis ACS 216 V Col6b. It holds 5 reactions and 3 genes.
The model file names no subsystems; reactions are grouped by the subsystem or pathway that their identifiers have in BiGG, VMH, KEGG or MetaCyc, so a group may be only a fragment of its pathway.

- ATP + L-Glutamate + Ammonium → ADP + L-Glutamine + H+ + Phosphate in the cytosol. Glutamine synthetase (EC 6.3.1.2), encoded by WP_006556704.1.
- L-Glutamate + H+ → 4-Aminobutanoate + CO2 in the cytosol. Glutamate Decarboxylase (EC 4.1.1.15), no gene assigned.
- L-Glutamate + H2O + Nicotinamide adenine dinucleotide → 2-Oxoglutarate + H+ + Nicotinamide adenine dinucleotide - reduced + Ammonium in the cytosol. Glutamate dehydrogenase  NAD (EC 1.4.1.4), encoded by EO126_RS01205 [WP_006555604_1].
- L-Glutamate + H2O + Nicotinamide adenine dinucleotide phosphate ⇌ 2-Oxoglutarate + H+ + Nicotinamide adenine dinucleotide phosphate - reduced + Ammonium in the cytosol. Glutamate dehydrogenase (NADP) (EC 1.4.1.4), encoded by EO126_RS01205 [WP_006555604_1].
- L-Glutamine + H2O → L-Glutamate + Ammonium in the periplasm. Glutaminase (EC 6.3.5.5), encoded by EO126_RS08735 [WP_006556040_1].

Genes: WP_006556704.1, EO126_RS01205, EO126_RS08735